Carnitine shuttle (endoplasmic reticular) in Homo sapiens
Subsystem of blankName (saracardoso/Metabolic_Models), a genome-scale metabolic model of Homo sapiens. It holds 131 reactions and 7 genes.

1. MAR02780, EC 2.3.1.7
   CoA + O-acetylcarnitine -> acetyl-CoA + L-carnitine  (endoplasmic reticulum)
   Genes: CRAT
   Evidence: PMID 14598172, 2351134, 6361812, 8132483
   KEGG R02396; MetaNetX MNXR96926 Closed in the default model.

2. MAR02783
   L-carnitine [cytosol] + malonyl-carnitin [endoplasmic reticulum] <-> L-carnitine [endoplasmic reticulum] + malonyl-carnitin [cytosol]
   Genes: SLC25A20 or SLC25A29
   Evidence: PMID 14598172, 18406340, 6361812, 8132483, 1735445, 1988962, 2351134, 2355017, 7892212
   MetaNetX MNXR105420

3. MAR02785, EC 2.3.1.7
   CoA + malonyl-carnitin <-> L-carnitine + malonyl-CoA  (endoplasmic reticulum)
   Genes: CRAT
   Evidence: PMID 1735445, 1988962, 2355017, 6361812, 7892212
   KEGG R01923; MetaNetX MNXR105343, MNXR107232

4. MAR02794, EC 2.3.1.7
   (9E)-tetradecenoyl-CoA + L-carnitine -> CoA + tetradecenoylcarnitine(5)  (endoplasmic reticulum)
   Genes: CRAT Closed in the default model.

5. MAR02793
   L-carnitine [cytosol] + tetradecenoylcarnitine(5) [endoplasmic reticulum] -> L-carnitine [endoplasmic reticulum] + tetradecenoylcarnitine(5) [cytosol]
   Genes: SLC22A5 Closed in the default model.

6. MAR02796, EC 2.3.1.7
   (7Z)-tetradecenoyl-CoA + L-carnitine -> CoA + tetradecenoylcarnitine(7)  (endoplasmic reticulum)
   Genes: CRAT Closed in the default model.

7. MAR02795
   L-carnitine [cytosol] + tetradecenoylcarnitine(7) [endoplasmic reticulum] -> L-carnitine [endoplasmic reticulum] + tetradecenoylcarnitine(7) [cytosol]
   Genes: SLC22A5 Closed in the default model.

8. MAR02798, EC 2.3.1.7
   5-tetradecenoyl-CoA + L-carnitine -> CoA + tetradecenoylcarnitine(9)  (endoplasmic reticulum)
   Genes: CRAT Closed in the default model.

9. MAR02797
   L-carnitine [cytosol] + tetradecenoylcarnitine(9) [endoplasmic reticulum] -> L-carnitine [endoplasmic reticulum] + tetradecenoylcarnitine(9) [cytosol]
   Genes: SLC22A5 Closed in the default model.

10. MAR02806, EC 2.3.1.7
   7-hexadecenoyl-CoA + L-carnitine -> CoA + hexadecenoylcarnitine(9)  (endoplasmic reticulum)
   Genes: CRAT Closed in the default model.

11. MAR02805
   hexadecenoylcarnitine(9) [endoplasmic reticulum] + L-carnitine [cytosol] -> hexadecenoylcarnitine(9) [cytosol] + L-carnitine [endoplasmic reticulum]
   Genes: SLC22A5 Closed in the default model.

12. MAR02807
   L-carnitine [cytosol] + palmitoleoyl-carnitine [endoplasmic reticulum] <-> L-carnitine [endoplasmic reticulum] + palmitoleoyl-carnitine [cytosol]
   Genes: SLC22A5
   Evidence: PMID 14598172, 18406340, 6361812, 8132483, 1735445, 1988962, 2351134, 2355017, 7892212
   MetaNetX MNXR105418

13. MAR02809, EC 2.3.1.7
   CoA + palmitoleoyl-carnitine <-> L-carnitine + palmitoleoyl-CoA  (endoplasmic reticulum)
   Genes: CRAT
   Evidence: PMID 1735445, 1988962, 2355017, 6361812, 7892212
   KEGG R01923; MetaNetX MNXR107232, MNXR96387

14. MAR02814, EC 2.3.1.7
   (10Z)-heptadecenoyl-CoA + L-carnitine -> CoA + heptadecenoylcarnitine(7)  (endoplasmic reticulum)
   Genes: CRAT Closed in the default model.

15. MAR02813
   heptadecenoylcarnitine(7) [endoplasmic reticulum] + L-carnitine [cytosol] -> heptadecenoylcarnitine(7) [cytosol] + L-carnitine [endoplasmic reticulum]
   Genes: SLC22A5 Closed in the default model.

16. MAR02816, EC 2.3.1.7
   9-heptadecenoyl-CoA + L-carnitine -> CoA + heptadecenoylcarnitine(8)  (endoplasmic reticulum)
   Genes: CRAT Closed in the default model.

17. MAR02815
   heptadecenoylcarnitine(8) [endoplasmic reticulum] + L-carnitine [cytosol] -> heptadecenoylcarnitine(8) [cytosol] + L-carnitine [endoplasmic reticulum]
   Genes: SLC22A5 Closed in the default model.

18. MAR02817
   L-carnitine [cytosol] + stearoylcarnitine [endoplasmic reticulum] <-> L-carnitine [endoplasmic reticulum] + stearoylcarnitine [cytosol]
   Genes: SLC22A5

19. MAR02819, EC 2.3.1.7
   CoA + stearoylcarnitine <-> L-carnitine + stearoyl-CoA  (endoplasmic reticulum)
   Genes: CRAT

20. MAR02822, EC 2.3.1.7
   (13Z)-octadecenoyl-CoA + L-carnitine -> CoA + octadecenoylcarnitine(5)  (endoplasmic reticulum)
   Genes: CRAT Closed in the default model.

21. MAR02821
   L-carnitine [cytosol] + octadecenoylcarnitine(5) [endoplasmic reticulum] -> L-carnitine [endoplasmic reticulum] + octadecenoylcarnitine(5) [cytosol]
   Genes: SLC22A5 Closed in the default model.

22. MAR02825
   L-carnitine [endoplasmic reticulum] + L-oleoylcarnitine [cytosol] -> L-carnitine [cytosol] + L-oleoylcarnitine [endoplasmic reticulum]
   Genes: SLC22A5
   Evidence: PMID 14598172, 18406340, 6361812, 8132483, 1735445, 1988962, 2351134, 2355017, 7892212 Closed in the default model.

23. MAR02778
   L-carnitine [cytosol] + O-acetylcarnitine [endoplasmic reticulum] -> L-carnitine [endoplasmic reticulum] + O-acetylcarnitine [cytosol]
   Genes: SLC22A5
   Evidence: PMID 14598172, 18406340, 6361812, 8132483, 1735445, 1988962, 2351134, 2355017, 7892212
   MetaNetX MNXR96898 Closed in the default model.

24. MAR02829
   (9E)-octadecenoylcarnitine [cytosol] + L-carnitine [endoplasmic reticulum] -> (9E)-octadecenoylcarnitine [endoplasmic reticulum] + L-carnitine [cytosol]
   Genes: SLC22A5 Closed in the default model.

25. MAR02830, EC 2.3.1.7
   (9E)-octadecenoylcarnitine + CoA -> (9E)-octadecenoyl-CoA + L-carnitine  (endoplasmic reticulum)
   Genes: CRAT Closed in the default model.

26. MAR02832, EC 2.3.1.7
   (7Z)-octadecenoyl-CoA + L-carnitine -> CoA + octadecenoylcarnitine(11)  (endoplasmic reticulum)
   Genes: CRAT Closed in the default model.

27. MAR02831
   L-carnitine [cytosol] + octadecenoylcarnitine(11) [endoplasmic reticulum] -> L-carnitine [endoplasmic reticulum] + octadecenoylcarnitine(11) [cytosol]
   Genes: SLC22A5 Closed in the default model.

28. MAR02833
   (6Z,9Z)-octadecadienoylcarnitine [cytosol] + L-carnitine [endoplasmic reticulum] -> (6Z,9Z)-octadecadienoylcarnitine [endoplasmic reticulum] + L-carnitine [cytosol]
   Genes: SLC22A5 Closed in the default model.

29. MAR02834, EC 2.3.1.7
   (6Z,9Z)-octadecadienoylcarnitine + CoA -> (6Z,9Z)-octadecadienoyl-CoA + L-carnitine  (endoplasmic reticulum)
   Genes: CRAT Closed in the default model.

30. MAR02840, EC 2.3.1.7
   (11Z)-eicosenoyl-CoA + L-carnitine -> CoA + eicosenoylcarnitine(9)  (endoplasmic reticulum)
   Genes: CRAT Closed in the default model.

31. MAR02839
   eicosenoylcarnitine(9) [endoplasmic reticulum] + L-carnitine [cytosol] -> eicosenoylcarnitine(9) [cytosol] + L-carnitine [endoplasmic reticulum]
   Genes: SLC22A5 Closed in the default model.

32. MAR02842, EC 2.3.1.7
   9-eicosenoyl-CoA + L-carnitine -> CoA + eicosenoylcarnitine(11)  (endoplasmic reticulum)
   Genes: CRAT Closed in the default model.

33. MAR02841
   eicosenoylcarnitine(11) [endoplasmic reticulum] + L-carnitine [cytosol] -> eicosenoylcarnitine(11) [cytosol] + L-carnitine [endoplasmic reticulum]
   Genes: SLC22A5 Closed in the default model.

34. MAR02844, EC 2.3.1.7
   (13Z)-eicosenoyl-CoA + L-carnitine -> CoA + eicosenoylcarnitine(7)  (endoplasmic reticulum)
   Genes: CRAT Closed in the default model.

35. MAR02843
   eicosenoylcarnitine(7) [endoplasmic reticulum] + L-carnitine [cytosol] -> eicosenoylcarnitine(7) [cytosol] + L-carnitine [endoplasmic reticulum]
   Genes: SLC22A5 Closed in the default model.

36. MAR02845
   (8Z,11Z)-eicosadienoylcarnitine [cytosol] + L-carnitine [endoplasmic reticulum] -> (8Z,11Z)-eicosadienoylcarnitine [endoplasmic reticulum] + L-carnitine [cytosol]
   Genes: SLC22A5 Closed in the default model.

37. MAR02787
   dodecanoylcarnitine [endoplasmic reticulum] + L-carnitine [cytosol] -> dodecanoylcarnitine [cytosol] + L-carnitine [endoplasmic reticulum]
   Genes: SLC22A5 Closed in the default model.

38. MAR02846, EC 2.3.1.7
   (8Z,11Z)-eicosadienoyl-CoA + L-carnitine -> (8Z,11Z)-eicosadienoylcarnitine + CoA  (endoplasmic reticulum)
   Genes: CRAT Closed in the default model.

39. MAR02847
   (5Z,8Z,11Z)-eicosatrienoylcarnitine [cytosol] + L-carnitine [endoplasmic reticulum] -> (5Z,8Z,11Z)-eicosatrienoylcarnitine [endoplasmic reticulum] + L-carnitine [cytosol]
   Genes: SLC22A5 Closed in the default model.

40. MAR02789
   L-carnitine [cytosol] + tridecanoylcarnitine [endoplasmic reticulum] -> L-carnitine [endoplasmic reticulum] + tridecanoylcarnitine [cytosol]
   Genes: SLC22A5 Closed in the default model.

41. MAR02848, EC 2.3.1.7
   (5Z,8Z,11Z)-eicosatrienoyl-CoA + L-carnitine -> (5Z,8Z,11Z)-eicosatrienoylcarnitine + CoA  (endoplasmic reticulum)
   Genes: CRAT Closed in the default model.

42. MAR02854, EC 2.3.1.7
   (13Z)-docosenoyl-CoA + L-carnitine -> CoA + docosenoylcarnitine  (endoplasmic reticulum)
   Genes: CRAT Closed in the default model.

43. MAR02853
   docosenoylcarnitine [endoplasmic reticulum] + L-carnitine [cytosol] -> docosenoylcarnitine [cytosol] + L-carnitine [endoplasmic reticulum]
   Genes: SLC22A5 Closed in the default model.

44. MAR02856, EC 2.3.1.7
   (11Z)-docosenoyl-CoA + L-carnitine -> CoA + docosenoylcarnitine(11)  (endoplasmic reticulum)
   Genes: CRAT Closed in the default model.

45. MAR02855
   docosenoylcarnitine(11) [endoplasmic reticulum] + L-carnitine [cytosol] -> docosenoylcarnitine(11) [cytosol] + L-carnitine [endoplasmic reticulum]
   Genes: SLC22A5 Closed in the default model.

46. MAR02861
   (6Z,9Z,12Z,15Z)-octadecatetraenoylcarnitine [cytosol] + L-carnitine [endoplasmic reticulum] -> (6Z,9Z,12Z,15Z)-octadecatetraenoylcarnitine [endoplasmic reticulum] + L-carnitine [cytosol]
   Genes: SLC22A5 Closed in the default model.

47. MAR02791
   L-carnitine [cytosol] + tetradecanoylcarnitine [endoplasmic reticulum] -> L-carnitine [endoplasmic reticulum] + tetradecanoylcarnitine [cytosol]
   Genes: SLC22A5 Closed in the default model.

48. MAR02862, EC 2.3.1.7
   (6Z,9Z,12Z,15Z)-octadecatetraenoyl-CoA + L-carnitine -> (6Z,9Z,12Z,15Z)-octadecatetraenoylcarnitine + CoA  (endoplasmic reticulum)
   Genes: CRAT Closed in the default model.

49. MAR02863
   (8Z,11Z,14Z,17Z)-eicosatetraenoylcarnitine [cytosol] + L-carnitine [endoplasmic reticulum] -> (8Z,11Z,14Z,17Z)-eicosatetraenoylcarnitine [endoplasmic reticulum] + L-carnitine [cytosol]
   Genes: SLC22A5 Closed in the default model.

50. MAR02799
   L-carnitine [cytosol] + pentadecanoylcarnitine [endoplasmic reticulum] -> L-carnitine [endoplasmic reticulum] + pentadecanoylcarnitine [cytosol]
   Genes: SLC22A5 Closed in the default model.

51. MAR02864, EC 2.3.1.7
   (8Z,11Z,14Z,17Z)-eicosatetraenoyl-CoA + L-carnitine -> (8Z,11Z,14Z,17Z)-eicosatetraenoylcarnitine + CoA  (endoplasmic reticulum)
   Genes: CRAT Closed in the default model.

52. MAR02865
   (5Z,8Z,11Z,14Z,17Z)-eicosapentaenoylcarnitine [cytosol] + L-carnitine [endoplasmic reticulum] -> (5Z,8Z,11Z,14Z,17Z)-eicosapentaenoylcarnitine [endoplasmic reticulum] + L-carnitine [cytosol]
   Genes: SLC22A5 Closed in the default model.

53. MAR02801
   L-carnitine [cytosol] + L-palmitoylcarnitine [endoplasmic reticulum] -> L-carnitine [endoplasmic reticulum] + L-palmitoylcarnitine [cytosol]
   Genes: SLC22A5
   Evidence: PMID 14598172, 18406340, 6361812, 8132483, 1735445, 1988962, 2351134, 2355017, 7892212, 9399886
   MetaNetX MNXR105417 Closed in the default model.

54. MAR02866, EC 2.3.1.7
   (5Z,8Z,11Z,14Z,17Z)-eicosapentaenoyl-CoA + L-carnitine -> (5Z,8Z,11Z,14Z,17Z)-eicosapentaenoylcarnitine + CoA  (endoplasmic reticulum)
   Genes: CRAT Closed in the default model.

55. MAR02867
   (7Z,10Z,13Z,16Z,19Z)-docosapentaenoylcarnitine [cytosol] + L-carnitine [endoplasmic reticulum] <-> (7Z,10Z,13Z,16Z,19Z)-docosapentaenoylcarnitine [endoplasmic reticulum] + L-carnitine [cytosol]
   Genes: SLC22A5

56. MAR02868, EC 2.3.1.7
   (7Z,10Z,13Z,16Z,19Z)-docosapentaenoyl-CoA + L-carnitine <-> (7Z,10Z,13Z,16Z,19Z)-docosapentaenoylcarnitine + CoA  (endoplasmic reticulum)
   Genes: CRAT

57. MAR02811
   heptadecanoylcarnitine [endoplasmic reticulum] + L-carnitine [cytosol] -> heptadecanoylcarnitine [cytosol] + L-carnitine [endoplasmic reticulum]
   Genes: SLC22A5 Closed in the default model.

58. MAR02869
   docosahexaenoylcarnitine [endoplasmic reticulum] + L-carnitine [cytosol] <-> docosahexaenoylcarnitine [cytosol] + L-carnitine [endoplasmic reticulum]
   Genes: SLC22A5

59. MAR02870, EC 2.3.1.7
   (4Z,7Z,10Z,13Z,16Z,19Z)-docosahexaenoyl-CoA + L-carnitine <-> CoA + docosahexaenoylcarnitine  (endoplasmic reticulum)
   Genes: CRAT

60. MAR02871
   (11Z,14Z,17Z)-eicosatrienoylcarnitine [cytosol] + L-carnitine [endoplasmic reticulum] -> (11Z,14Z,17Z)-eicosatrienoylcarnitine [endoplasmic reticulum] + L-carnitine [cytosol]
   Genes: SLC22A5 Closed in the default model.

61. MAR02823
   L-carnitine [cytosol] + octadecenoylcarnitine(7) [endoplasmic reticulum] -> L-carnitine [endoplasmic reticulum] + octadecenoylcarnitine(7) [cytosol]
   Genes: SLC22A5 Closed in the default model.

62. MAR02872, EC 2.3.1.7
   (11Z,14Z,17Z)-eicosatrienoyl-CoA + L-carnitine -> (11Z,14Z,17Z)-eicosatrienoylcarnitine + CoA  (endoplasmic reticulum)
   Genes: CRAT Closed in the default model.

63. MAR02873
   13,16,19-docosatrienoylcarnitine [cytosol] + L-carnitine [endoplasmic reticulum] -> 13,16,19-docosatrienoylcarnitine [endoplasmic reticulum] + L-carnitine [cytosol]
   Genes: SLC22A5 Closed in the default model.

64. MAR02835
   L-carnitine [cytosol] + nonadecanoylcarnitine [endoplasmic reticulum] -> L-carnitine [endoplasmic reticulum] + nonadecanoylcarnitine [cytosol]
   Genes: SLC22A5 Closed in the default model.

65. MAR02874, EC 2.3.1.7
   13,16,19-docosatrienoyl-CoA + L-carnitine -> 13,16,19-docosatrienoylcarnitine + CoA  (endoplasmic reticulum)
   Genes: CRAT Closed in the default model.

66. MAR02875
   10,13,16,19-docosatetraenoylcarnitine [cytosol] + L-carnitine [endoplasmic reticulum] -> 10,13,16,19-docosatetraenoylcarnitine [endoplasmic reticulum] + L-carnitine [cytosol]
   Genes: SLC22A5 Closed in the default model.

67. MAR02837
   eicosanoylcarnitine [endoplasmic reticulum] + L-carnitine [cytosol] -> eicosanoylcarnitine [cytosol] + L-carnitine [endoplasmic reticulum]
   Genes: SLC22A5 Closed in the default model.

68. MAR02876, EC 2.3.1.7
   10,13,16,19-docosatetraenoyl-CoA + L-carnitine -> 10,13,16,19-docosatetraenoylcarnitine + CoA  (endoplasmic reticulum)
   Genes: CRAT Closed in the default model.

69. MAR02878
   12,15,18,21-tetracosatetraenoylcarnitine [cytosol] + L-carnitine [endoplasmic reticulum] <-> 12,15,18,21-tetracosatetraenoylcarnitine [endoplasmic reticulum] + L-carnitine [cytosol]
   Genes: SLC22A5

70. MAR02879, EC 2.3.1.7
   12,15,18,21-tetracosatetraenoyl-CoA + L-carnitine <-> 12,15,18,21-tetracosatetraenoylcarnitine + CoA  (endoplasmic reticulum)
   Genes: CRAT

71. MAR02849
   heneicosanoylcarnitine [endoplasmic reticulum] + L-carnitine [cytosol] -> heneicosanoylcarnitine [cytosol] + L-carnitine [endoplasmic reticulum]
   Genes: SLC22A5 Closed in the default model.

72. MAR02880
   L-carnitine [cytosol] + linoleic-carnitine [endoplasmic reticulum] <-> L-carnitine [endoplasmic reticulum] + linoleic-carnitine [cytosol]
   Genes: SLC22A5
   MetaNetX MNXR105419

73. MAR02882, EC 2.3.1.7
   CoA + linoleic-carnitine <-> L-carnitine + linoleoyl-CoA  (endoplasmic reticulum)
   Genes: CRAT
   KEGG R01923; MetaNetX MNXR101105, MNXR107232

74. MAR02896
   L-carnitine [cytosol] + ocosatetraenoylcarnitine [endoplasmic reticulum] <-> L-carnitine [endoplasmic reticulum] + ocosatetraenoylcarnitine [cytosol]
   Genes: SLC22A5

75. MAR02897, EC 2.3.1.7
   (7Z,10Z,13Z,16Z)-docosatetraenoyl-CoA + L-carnitine <-> CoA + ocosatetraenoylcarnitine  (endoplasmic reticulum)
   Genes: CRAT

76. MAR02898
   (4Z,7Z,10Z,13Z,16Z)-docosapentaenoylcarnitine [cytosol] + L-carnitine [endoplasmic reticulum] -> (4Z,7Z,10Z,13Z,16Z)-docosapentaenoylcarnitine [endoplasmic reticulum] + L-carnitine [cytosol]
   Genes: SLC22A5 Closed in the default model.

77. MAR02851
   docosanoylcarnitine [endoplasmic reticulum] + L-carnitine [cytosol] -> docosanoylcarnitine [cytosol] + L-carnitine [endoplasmic reticulum]
   Genes: SLC22A5 Closed in the default model.

78. MAR02899, EC 2.3.1.7
   (4Z,7Z,10Z,13Z,16Z)-docosapentaenoyl-CoA + L-carnitine -> (4Z,7Z,10Z,13Z,16Z)-docosapentaenoylcarnitine + CoA  (endoplasmic reticulum)
   Genes: CRAT Closed in the default model.

79. MAR02900
   eicosadienoylcarnitine [endoplasmic reticulum] + L-carnitine [cytosol] <-> eicosadienoylcarnitine [cytosol] + L-carnitine [endoplasmic reticulum]
   Genes: SLC22A5

80. MAR02901, EC 2.3.1.7
   (11Z,14Z)-eicosadienoyl-CoA + L-carnitine <-> CoA + eicosadienoylcarnitine  (endoplasmic reticulum)
   Genes: CRAT

81. MAR02902
   (13Z,16Z)-docosadienoylcarnitine [cytosol] + L-carnitine [endoplasmic reticulum] -> (13Z,16Z)-docosadienoylcarnitine [endoplasmic reticulum] + L-carnitine [cytosol]
   Genes: SLC22A5 Closed in the default model.

82. MAR02857
   L-carnitine [cytosol] + octadecatrienoylcarnitine [endoplasmic reticulum] -> L-carnitine [endoplasmic reticulum] + octadecatrienoylcarnitine [cytosol]
   Genes: SLC22A5 Closed in the default model.

83. MAR02903, EC 2.3.1.7
   (13Z,16Z)-docosadienoyl-CoA + L-carnitine -> (13Z,16Z)-docosadienoylcarnitine + CoA + H+  (endoplasmic reticulum)
   Genes: CRAT Closed in the default model.

84. MAR02904
   10,13,16-docosatrienoylcarnitine [cytosol] + L-carnitine [endoplasmic reticulum] <-> 10,13,16-docosatrienoylcarnitine [endoplasmic reticulum] + L-carnitine [cytosol]
   Genes: SLC22A5

85. MAR02905, EC 2.3.1.7
   10,13,16-docosatrienoyl-CoA + L-carnitine <-> 10,13,16-docosatrienoylcarnitine + CoA  (endoplasmic reticulum)
   Genes: CRAT

86. MAR02884
   gamma-linolenoylcarnitine [endoplasmic reticulum] + L-carnitine [cytosol] -> gamma-linolenoylcarnitine [cytosol] + L-carnitine [endoplasmic reticulum]
   Genes: SLC22A5 Closed in the default model.

87. MAR02913
   (15Z)-tetracosenoylcarnitine [cytosol] + L-carnitine [endoplasmic reticulum] <-> (15Z)-tetracosenoylcarnitine [endoplasmic reticulum] + L-carnitine [cytosol]
   Genes: SLC22A5

88. MAR02914, EC 2.3.1.7
   (15Z)-tetracosenoyl-CoA + L-carnitine <-> (15Z)-tetracosenoylcarnitine + CoA  (endoplasmic reticulum)
   Genes: CRAT

89. MAR02888
   eicosatrienoylcarnitine [endoplasmic reticulum] + L-carnitine [cytosol] -> eicosatrienoylcarnitine [cytosol] + L-carnitine [endoplasmic reticulum]
   Genes: SLC22A5 Closed in the default model.

90. MAR02922
   (9Z,12Z,15Z,18Z,21Z)-tetracosapentaenoylcarnitine [cytosol] + L-carnitine [endoplasmic reticulum] -> (9Z,12Z,15Z,18Z,21Z)-tetracosapentaenoylcarnitine [endoplasmic reticulum] + L-carnitine [cytosol]
   Genes: SLC22A5 Closed in the default model.

91. MAR02892
   arachidonyl-carnitine [endoplasmic reticulum] + L-carnitine [cytosol] -> arachidonyl-carnitine [cytosol] + L-carnitine [endoplasmic reticulum]
   Genes: SLC22A5
   MetaNetX MNXR105421 Closed in the default model.

92. MAR02923, EC 2.3.1.7
   (9Z,12Z,15Z,18Z,21Z)-tetracosapentaenoyl-CoA + L-carnitine -> (9Z,12Z,15Z,18Z,21Z)-tetracosapentaenoylcarnitine + CoA  (endoplasmic reticulum)
   Genes: CRAT Closed in the default model.

93. MAR02925
   (9Z,12Z,15Z,18Z)-tetracosatetraenoylcarnitine [cytosol] + L-carnitine [endoplasmic reticulum] -> (9Z,12Z,15Z,18Z)-tetracosatetraenoylcarnitine [endoplasmic reticulum] + L-carnitine [cytosol]
   Genes: SLC22A5 Closed in the default model.

94. MAR02907
   L-carnitine [cytosol] + tricosanoylcarnitine [endoplasmic reticulum] -> L-carnitine [endoplasmic reticulum] + tricosanoylcarnitine [cytosol]
   Genes: SLC22A5 Closed in the default model.

95. MAR02926, EC 2.3.1.7
   (9Z,12Z,15Z,18Z)-tetracosatetraenoyl-CoA + L-carnitine -> (9Z,12Z,15Z,18Z)-tetracosatetraenoylcarnitine + CoA  (endoplasmic reticulum)
   Genes: CRAT Closed in the default model.

96. MAR02928
   (6Z,9Z,12Z,15Z,18Z)-tetracosapentaenoylcarnitine [cytosol] + L-carnitine [endoplasmic reticulum] -> (6Z,9Z,12Z,15Z,18Z)-tetracosapentaenoylcarnitine [endoplasmic reticulum] + L-carnitine [cytosol]
   Genes: SLC22A5 Closed in the default model.

97. MAR02910
   L-carnitine [cytosol] + tetracosanoylcarnitine [endoplasmic reticulum] -> L-carnitine [endoplasmic reticulum] + tetracosanoylcarnitine [cytosol]
   Genes: SLC22A5 Closed in the default model.

98. MAR02929, EC 2.3.1.7
   (6Z,9Z,12Z,15Z,18Z)-tetracosapentaenoyl-CoA + L-carnitine -> (6Z,9Z,12Z,15Z,18Z)-tetracosapentaenoylcarnitine + CoA  (endoplasmic reticulum)
   Genes: CRAT Closed in the default model.

99. MAR02931
   (6Z,9Z,12Z,15Z,18Z,21Z)-tetracosahexaenoylcarnitine [cytosol] + L-carnitine [endoplasmic reticulum] -> (6Z,9Z,12Z,15Z,18Z,21Z)-tetracosahexaenoylcarnitine [endoplasmic reticulum] + L-carnitine [cytosol]
   Genes: SLC22A5 Closed in the default model.

100. MAR02912, EC 2.3.1.21
   (15Z)-tetracosenoyl-CoA + L-carnitine <-> (15Z)-tetracosenoylcarnitine + CoA  (cytosol)
   Genes: CPT1A or CPT1C or CPT1B

101. MAR02916
   hexacosanoylcarnitine [endoplasmic reticulum] + L-carnitine [cytosol] -> hexacosanoylcarnitine [cytosol] + L-carnitine [endoplasmic reticulum]
   Genes: SLC22A5 Closed in the default model.

102. MAR02915, EC 2.3.1.21
   CoA + hexacosanoylcarnitine -> hexacosanoyl-CoA + L-carnitine  (cytosol)
   Genes: CPT1A or CPT1C or CPT1B Closed in the default model.

103. MAR02919
   hexacosenoylcarnitine [endoplasmic reticulum] + L-carnitine [cytosol] -> hexacosenoylcarnitine [cytosol] + L-carnitine [endoplasmic reticulum]
   Genes: SLC22A5 Closed in the default model.

104. MAR02918, EC 2.3.1.21
   CoA + hexacosenoylcarnitine -> hexacosenoyl-CoA + L-carnitine  (cytosol)
   Genes: CPT1A or CPT1C or CPT1B Closed in the default model.

105. MAR02921, EC 2.3.1.21
   (9Z,12Z,15Z,18Z,21Z)-tetracosapentaenoyl-CoA + L-carnitine -> (9Z,12Z,15Z,18Z,21Z)-tetracosapentaenoylcarnitine + CoA  (cytosol)
   Genes: CPT1A or CPT1C or CPT1B Closed in the default model.

106. MAR02924, EC 2.3.1.21
   (9Z,12Z,15Z,18Z)-tetracosatetraenoyl-CoA + L-carnitine -> (9Z,12Z,15Z,18Z)-tetracosatetraenoylcarnitine + CoA  (cytosol)
   Genes: CPT1A or CPT1C or CPT1B Closed in the default model.

107. MAR02927, EC 2.3.1.21
   (6Z,9Z,12Z,15Z,18Z)-tetracosapentaenoyl-CoA + L-carnitine -> (6Z,9Z,12Z,15Z,18Z)-tetracosapentaenoylcarnitine + CoA  (cytosol)
   Genes: CPT1A or CPT1C or CPT1B Closed in the default model.

108. MAR02930, EC 2.3.1.21
   (6Z,9Z,12Z,15Z,18Z,21Z)-tetracosahexaenoyl-CoA + L-carnitine -> (6Z,9Z,12Z,15Z,18Z,21Z)-tetracosahexaenoylcarnitine + CoA  (cytosol)
   Genes: CPT1A or CPT1C or CPT1B Closed in the default model.

109. MAR02932, EC 2.3.1.7
   (6Z,9Z,12Z,15Z,18Z,21Z)-tetracosahexaenoyl-CoA + L-carnitine -> (6Z,9Z,12Z,15Z,18Z,21Z)-tetracosahexaenoylcarnitine + CoA  (endoplasmic reticulum)
   Genes: CRAT Closed in the default model.

110. MAR02909, EC 2.3.1.21
   CoA + tetracosanoylcarnitine -> L-carnitine + tetracosanoyl-CoA  (cytosol)
   Genes: CPT1A or CPT1C or CPT1B Closed in the default model.

111. MAR02906, EC 2.3.1.21
   CoA + tricosanoylcarnitine -> L-carnitine + tricosanoyl-CoA  (cytosol)
   Genes: CPT1A or CPT1C or CPT1B Closed in the default model.

112. MAR02827, EC 2.3.1.7
   CoA + L-oleoylcarnitine -> L-carnitine + oleoyl-CoA  (endoplasmic reticulum)
   Genes: CRAT
   Evidence: PMID 1735445, 1988962, 2355017, 6361812, 7892212 Closed in the default model.

113. MAR02788, EC 2.3.1.7
   CoA + dodecanoylcarnitine -> lauroyl-CoA + L-carnitine  (endoplasmic reticulum)
   Genes: CRAT Closed in the default model.

114. MAR02790, EC 2.3.1.7
   CoA + tridecanoylcarnitine -> L-carnitine + tridecanoyl-CoA  (endoplasmic reticulum)
   Genes: CRAT Closed in the default model.

115. MAR02792, EC 2.3.1.7
   CoA + tetradecanoylcarnitine -> L-carnitine + myristoyl-CoA  (endoplasmic reticulum)
   Genes: CRAT Closed in the default model.

116. MAR02800, EC 2.3.1.7
   CoA + pentadecanoylcarnitine -> L-carnitine + pentadecanoyl-CoA  (endoplasmic reticulum)
   Genes: CRAT Closed in the default model.

117. MAR02803, EC 2.3.1.7
   CoA + L-palmitoylcarnitine -> L-carnitine + palmitoyl-CoA  (endoplasmic reticulum)
   Genes: CRAT
   Evidence: PMID 1735445, 1988962, 2355017, 6361812, 7892212, 7711730
   KEGG R01923; MetaNetX MNXR107232, MNXR96384 Closed in the default model.

118. MAR02812, EC 2.3.1.7
   CoA + heptadecanoylcarnitine -> heptadecanoyl-CoA + L-carnitine  (endoplasmic reticulum)
   Genes: CRAT Closed in the default model.

119. MAR02824, EC 2.3.1.7
   CoA + octadecenoylcarnitine(7) -> cis-vaccenoyl-CoA + L-carnitine  (endoplasmic reticulum)
   Genes: CRAT Closed in the default model.

120. MAR02836, EC 2.3.1.7
   CoA + nonadecanoylcarnitine -> L-carnitine + nonadecanoyl-CoA  (endoplasmic reticulum)
   Genes: CRAT Closed in the default model.

121. MAR02838, EC 2.3.1.7
   CoA + eicosanoylcarnitine -> eicosanoyl-CoA + L-carnitine  (endoplasmic reticulum)
   Genes: CRAT Closed in the default model.

122. MAR02850, EC 2.3.1.7
   CoA + heneicosanoylcarnitine -> heneicosanoyl-CoA + L-carnitine  (endoplasmic reticulum)
   Genes: CRAT Closed in the default model.

123. MAR02852, EC 2.3.1.7
   CoA + docosanoylcarnitine -> docosanoyl-CoA + L-carnitine  (endoplasmic reticulum)
   Genes: CRAT Closed in the default model.

124. MAR02859, EC 2.3.1.7
   CoA + octadecatrienoylcarnitine -> L-carnitine + linolenoyl-CoA  (endoplasmic reticulum)
   Genes: CRAT Closed in the default model.

125. MAR02886, EC 2.3.1.7
   CoA + gamma-linolenoylcarnitine -> gamma-linolenoyl-CoA + L-carnitine  (endoplasmic reticulum)
   Genes: CRAT Closed in the default model.

126. MAR02890, EC 2.3.1.7
   CoA + eicosatrienoylcarnitine -> dihomo-gamma-linolenoyl-CoA + L-carnitine  (endoplasmic reticulum)
   Genes: CRAT Closed in the default model.

127. MAR02894, EC 2.3.1.7
   arachidonyl-carnitine + CoA -> arachidonyl-CoA + L-carnitine  (endoplasmic reticulum)
   Genes: CRAT
   KEGG R01923; MetaNetX MNXR107232, MNXR96400 Closed in the default model.

128. MAR02908, EC 2.3.1.7
   CoA + tricosanoylcarnitine -> L-carnitine + tricosanoyl-CoA  (endoplasmic reticulum)
   Genes: CRAT Closed in the default model.

129. MAR02911, EC 2.3.1.7
   CoA + tetracosanoylcarnitine -> L-carnitine + tetracosanoyl-CoA  (endoplasmic reticulum)
   Genes: CRAT Closed in the default model.

130. MAR02917, EC 2.3.1.7
   CoA + hexacosanoylcarnitine -> hexacosanoyl-CoA + L-carnitine  (endoplasmic reticulum)
   Genes: CRAT Closed in the default model.

131. MAR02920, EC 2.3.1.7
   CoA + hexacosenoylcarnitine -> hexacosenoyl-CoA + L-carnitine  (endoplasmic reticulum)
   Genes: CRAT Closed in the default model.

Genes: SLC22A5, CRAT, SLC25A20, SLC25A29, CPT1A, CPT1C, CPT1B